Pyruvate metabolism in Lactobacillus plantarum ERR2221349
Subsystem of AGORA2 Lactobacillus plantarum ERR2221349, a genome-scale metabolic model of Lactobacillus plantarum ERR2221349, version 2.01. It holds 16 reactions and 35 genes.
Reactions are grouped by the subsystem they have in other AGORA2 strains.

reaction | equation | compartment | EC | gene rule | PMID
AACGLYDH: aldehyde dehydrogenase (aminoacetaldehyde, nad[c]) | Aminoacetaldehyde + H2O + NAD+ <-> Glycine + 2 H+ + NADH | cytoplasm | 1.2.1.3 | ERR2221349.contigs.RAST.CDS.2744 | -
ACALD: acetaldehyde dehydrogenase (acetylating) | Acetaldehyde + CoA + NAD+ <-> Acetyl-CoA + H+ + NADH | cytoplasm | 1.2.1.10 | ERR2221349.contigs.RAST.CDS.2803 or ERR2221349.contigs.RAST.CDS.2496 | -
ACCOACL: Acetyl-CoA:carbon-dioxide ligase (ADP-forming) | Acetyl-CoA + Carboxybiotin-carboxyl-carrier protein -> Holocarboxylase (biotin covalent bound to Lys residue of apoC) + Malonyl-CoA | cytoplasm | 6.4.1.2 | (ERR2221349.contigs.RAST.CDS.305 or ERR2221349.contigs.RAST.CDS.585) and (ERR2221349.contigs.RAST.CDS.304 or ERR2221349.contigs.RAST.CDS.584) | -
PTAr: phosphotransacetylase | Acetyl-CoA + phosphate <-> Acetyl phosphate + CoA | cytoplasm | 2.3.1.8 | ERR2221349.contigs.RAST.CDS.1089 | -
ACKr: acetate kinase | Acetate + ATP <-> Acetyl phosphate + ADP | cytoplasm | 2.7.2.1 | ERR2221349.contigs.RAST.CDS.2516 or ERR2221349.contigs.RAST.CDS.2603 or ERR2221349.contigs.RAST.CDS.3424 | -
ALCD19: alcohol dehydrogenase (glycerol) | D-Glyceraldehyde + H+ + NADH <-> Glycerol + NAD+ | cytoplasm | 1.1.1.1 | ERR2221349.contigs.RAST.CDS.1235 or ERR2221349.contigs.RAST.CDS.2087 or ERR2221349.contigs.RAST.CDS.2496 or ERR2221349.contigs.RAST.CDS.291 or ERR2221349.contigs.RAST.CDS.2803 or ERR2221349.contigs.RAST.CDS.290 | -
DHAPT: Dihydroxyacetone phosphotransferase | glycerone + Phosphoenolpyruvate -> Dihydroxyacetone phosphate + Pyruvate | cytoplasm | 2.7.1.121 | ERR2221349.contigs.RAST.CDS.2640 or ERR2221349.contigs.RAST.CDS.2640 or ERR2221349.contigs.RAST.CDS.2641 or ERR2221349.contigs.RAST.CDS.2643 or ERR2221349.contigs.RAST.CDS.2642 | -
LDH_D: D-Lactate Dehydrogenase | D-lactate + NAD+ <-> H+ + NADH + Pyruvate | cytoplasm | 1.1.1.28 | ERR2221349.contigs.RAST.CDS.1436 or ERR2221349.contigs.RAST.CDS.1648 | -
PFL: pyruvate formate lyase | CoA + Pyruvate -> Acetyl-CoA + Formate | cytoplasm | 2.3.1.54 | ERR2221349.contigs.RAST.CDS.724 or ERR2221349.contigs.RAST.CDS.725 | -
PYROX: pyruvate oxidase | H+ + O2 + phosphate + Pyruvate -> Acetyl phosphate + CO2 + Hydrogen peroxide | cytoplasm | 1.2.3.3 | ERR2221349.contigs.RAST.CDS.657 or ERR2221349.contigs.RAST.CDS.3111 or ERR2221349.contigs.RAST.CDS.1049 or ERR2221349.contigs.RAST.CDS.1047 or ERR2221349.contigs.RAST.CDS.655 | -
D_LACD: D-Lactate dehydrogenase irreversible | 2 Ferricytochrome c + D-lactate -> 2 Ferrocytochrome C + 2 H+ + Pyruvate | cytoplasm | 1.1.2.4, 1.1.2.5 | ERR2221349.contigs.RAST.CDS.1648 or ERR2221349.contigs.RAST.CDS.1436 | -
LDH_D2: D-lactate dehydrogenase | D-lactate + Ubiquinone-8 -> Pyruvate + Ubiquinol-8 | cytoplasm | 1.1.2.4 | ERR2221349.contigs.RAST.CDS.1648 or ERR2221349.contigs.RAST.CDS.1436 | -
L_LACD: L-Lactate dehydrogenase, irreversible | 2 Ferricytochrome c + L-lactate -> 2 Ferrocytochrome C + 2 H+ + Pyruvate | cytoplasm | - | ERR2221349.contigs.RAST.CDS.2478 or ERR2221349.contigs.RAST.CDS.386 or ERR2221349.contigs.RAST.CDS.3327 or ERR2221349.contigs.RAST.CDS.1960 or ERR2221349.contigs.RAST.CDS.1301 or ERR2221349.contigs.RAST.CDS.515 | -
L_LACD2: L-Lactate dehydrogenase (ubiquinone) | L-lactate + Ubiquinone-8 -> Pyruvate + Ubiquinol-8 | cytoplasm | 1.1.2.3 | ERR2221349.contigs.RAST.CDS.3327 or ERR2221349.contigs.RAST.CDS.386 or ERR2221349.contigs.RAST.CDS.2478 or ERR2221349.contigs.RAST.CDS.515 or ERR2221349.contigs.RAST.CDS.1301 or ERR2221349.contigs.RAST.CDS.1960 | -
L_LACD3: L-Lactate dehydrogenase (menaquinone) | L-lactate + Menaquinone 8 -> Menaquinol 8 + Pyruvate | cytoplasm | 1.1.2.3 | ERR2221349.contigs.RAST.CDS.2478 or ERR2221349.contigs.RAST.CDS.386 or ERR2221349.contigs.RAST.CDS.3327 or ERR2221349.contigs.RAST.CDS.1960 or ERR2221349.contigs.RAST.CDS.1301 or ERR2221349.contigs.RAST.CDS.515 | -
ME2: Malic Enzyme (NADP) | L-malate + NADP+ -> CO2 + NADPH + Pyruvate | cytoplasm | 1.1.1.40 | ERR2221349.contigs.RAST.CDS.383 | -